Pathway: Sulfur cycle - Kaistella carnis
KEGG pathway ccas01320
Organism: Kaistella carnis (Prokaryotes > Bacteria > Bacteroidota > Kaistella)
The steps and any description are KEGG's general ones. This genome's genes are matched to them by orthology.
Class: Pathway map

## Reactions
- Sulfate => Adenylyl sulfate. ATP + Sulfate <=> Diphosphate + Adenylyl sulfate (R00529, EC 2.7.7.4). Catalysed by sulfate adenylyltransferase subunit 1: EIB73_01040; sulfate adenylyltransferase subunit 2: cysD (EIB73_01045).
- 3'-Phosphoadenylyl sulfate => Sulfite. Thioredoxin + 3'-Phosphoadenylyl sulfate <=> Thioredoxin disulfide + Sulfite + Adenosine 3',5'-bisphosphate (R02021, EC 1.8.4.8). Catalysed by phosphoadenosine phosphosulfate reductase: EIB73_01050.
- Hydrogen sulfide => L-Cysteine. O-Acetyl-L-serine + Hydrogen sulfide <=> L-Cysteine + Acetate (R00897, EC 2.5.1.47). Catalysed by cysteine synthase: cysK (EIB73_07175).

## Modules complete in this genome
- Cysteine biosynthesis, serine => cysteine (M00021)
